# Phenylalanine Metabolism (SMP0422500)

Organism: Bacteroides sp. D22
Category: Metabolite Pathway / Metabolic
Propagated by homology from SMP0000938

## Description
The pathways of the metabolism of phenylalaline begins with the conversion of chorismate to prephenate through a P-protein (chorismate mutase:pheA). Prephenate then interacts with a hydrogen ion through the same previous enzyme resulting in a release of carbon dioxide, water and a phenolpyruvic acid. Three enzymes those enconde by tyrB, aspC and ilvE are involved in catalyzing the third step of these pathways, all three can contribute to the synthesis of phenylalanine: only tyrB and aspC contribute to biosynthesis of tyrosine. Phenolpyruvic acid can also be obtained from a reversivle reaction with ammonia, a reduced acceptor and a D-amino acid dehydrogenase, resulting in a water, an acceptor and a D-phenylalanine, which can be then transported into the periplasmic space by aromatic amino acid exporter. L-phenylalanine also interacts in two reversible reactions, one involved with oxygen through a catalase peroxidase resulting in a carbon dioxide and 2-phenylacetamide. The other reaction involved an interaction with oxygen through a phenylalanine aminotransferase resulting in a oxoglutaric acid and phenylpyruvic acid. L-phenylalanine can be imported into the cytoplasm through an aromatic amino acid:H+ symporter AroP. The compound can also be imported into the periplasmic space through a transporter: L-amino acid efflux transporter.